Cardiolipin Biosynthesis CL(18:1(9Z)/22:5(7Z,10Z,13Z,16Z,19Z)/18:1(9Z)/18:2(9Z,12Z)) (PW217828)

Organism: Homo sapiens
Category: Metabolic

Summary:
Cardiolipin (CL) is an important component of the inner mitochondrial membrane where it constitutes about 20% of the total lipid composition. It is essential for the optimal function of numerous enzymes that are involved in mitochondrial energy metabolism (Wikipedia). Cardiolipin biosynthesis occurs mainly in the mitochondria, but there also exists an alternative synthesis route for CDP-diacylglycerol that takes place in the endoplasmic reticulum. This second route may supplement this pathway. All membrane-localized enzymes are coloured dark green in the image. First, dihydroxyacetone phosphate (or glycerone phosphate) from glycolysis is used by the cytosolic enzyme glycerol-3-phosphate dehydrogenase [NAD(+)] to synthesize sn-glycerol 3-phosphate. Second, the mitochondrial outer membrane enzyme glycerol-3-phosphate acyltransferase esterifies an acyl-group to the sn-1 position of sn-glycerol 3-phosphate to form 1-acyl-sn-glycerol 3-phosphate (lysophosphatidic acid or LPA). Third, the enzyme 1-acyl-sn-glycerol-3-phosphate acyltransferase converts LPA into phosphatidic acid (PA or 1,2-diacyl-sn-glycerol 3-phosphate) by esterifying an acyl-group to the sn-2 position of the glycerol backbone. PA is then transferred to the inner mitochondrial membrane to continue cardiolipin synthesis. Fourth, magnesium-dependent phosphatidate cytidylyltransferase catalyzes the conversion of PA into CDP-diacylglycerol. Fifth, CDP-diacylglycerol--glycerol-3-phosphate 3-phosphatidyltransferase synthesizes phosphatidylglycerophosphate (PGP). Sixth, phosphatidylglycerophosphatase and protein-tyrosine phosphatase dephosphorylates PGP to form phosphatidylglycerol (PG). Last, cardiolipin synthase catalyzes the synthesis of cardiolipin by transferring a phosphatidyl group from a second CDP-diacylglycerol to PG. It requires a divalent metal cation cofactor.

Proteins:
Glycerol-3-phosphate dehydrogenase [NAD(+)], cytoplasmic (GPD1, P21695); 1-Acyl-sn-glycerol-3-phosphate acyltransferase epsilon (AGPAT5, Q9NUQ2); Phosphatidate cytidylyltransferase 2 (CDS2, O95674); CDP-diacylglycerol--glycerol-3-phosphate 3-phosphatidyltransferase, mitochondrial (PGS1, Q32NB8); Phosphatidylglycerophosphatase and protein-tyrosine phosphatase 1 (PTPMT1, Q8WUK0); Cardiolipin synthase (CRLS1, Q9UJA2); Glycerol-3-phosphate acyltransferase

Genes in the diagram:
GPAM

Metabolites:
CDP-DG(18:1(9Z)/18:2(9Z,12Z)); CDP-DG(18:1(9Z)/22:5(7Z,10Z,13Z,16Z,19Z)); Clupanodonoyl-CoA; Coenzyme A; Cytidine monophosphate; Cytidine triphosphate; Dihydroxyacetone phosphate; Glycerol 3-phosphate; Hydrogen Ion; LysoPA(18:1(9Z)/0:0); NAD; NADH; Oleoyl-CoA; PA(18:1(9Z)/22:5(7Z,10Z,13Z,16Z,19Z)); PG(16:0/16:0); PGP(18:1(9Z)/22:5(7Z,10Z,13Z,16Z,19Z)); Phosphate; Pyrophosphate; Water

Reactions among these elements:
1. Dihydroxyacetone phosphate + NADH => Glycerol 3-phosphate + NAD; catalysed by Glycerol-3-phosphate dehydrogenase [NAD(+)], cytoplasmic (GPD1)
2. Oleoyl-CoA + Glycerol 3-phosphate => Coenzyme A + LysoPA(18:1(9Z)/0:0); catalysed by Glycerol-3-phosphate acyltransferase (GPAM), glycerol-3-phosphate acyltransferase
3. LysoPA(18:1(9Z)/0:0) + Clupanodonoyl-CoA => PA(18:1(9Z)/22:5(7Z,10Z,13Z,16Z,19Z)) + Coenzyme A; catalysed by 1-Acyl-sn-glycerol-3-phosphate acyltransferase epsilon (AGPAT5)
4. Cytidine triphosphate + PA(18:1(9Z)/22:5(7Z,10Z,13Z,16Z,19Z)) => Pyrophosphate + CDP-DG(18:1(9Z)/22:5(7Z,10Z,13Z,16Z,19Z)); catalysed by Phosphatidate cytidylyltransferase 2 (CDS2)
5. CDP-DG(18:1(9Z)/22:5(7Z,10Z,13Z,16Z,19Z)) + Glycerol 3-phosphate => PGP(18:1(9Z)/22:5(7Z,10Z,13Z,16Z,19Z)) + Cytidine monophosphate; catalysed by CDP-diacylglycerol--glycerol-3-phosphate 3-phosphatidyltransferase, mitochondrial (PGS1)

References:
PMID 16678169, PMID 21173190, PMID 22409430, PMID 16460752